A KEGG organism pathway
Organism: Streptococcus sp. KHUD_010 (Prokaryotes > Bacteria > Bacilli > Streptococcus)
Projected from a reference pathway through KEGG orthologs, so not all of it need apply to this organism.
Only part of this genome's gene assignments is listed here.

Genes:
lacD (ABKA15_05555): tagatose 1,6-diphosphate aldolase [K01635; EC 4.1.2.40]
secG (ABKA15_04690): preprotein translocase subunit SecG [K03075]
secY (ABKA15_00795): preprotein translocase subunit SecY [K03076]

The pathway described above: Quorum sensing - Streptococcus sp. KHUD_010
KEGG pathway stkh02024
Class: Cellular Processes > Cellular community - prokaryotes

Quorum sensing (QS) is a regulatory system that allows bacteria to share information about cell density and adjust gene expression accordingly. All QS bacteria produce and release chemical signal molecules called autoinducers (AIs) that increase in concentration as a function of cell density. The most commonly studied AIs belong to one of the following three categories: acylated homoserine lactones, also referred to as AI-1, used by Gram-negative bacteria; peptide signals, used by Gram-positive bacteria; and AI-2, used by both Gram-negative and Gram-positive bacteria. QS can be divided into at least 4 steps: production of AIs by the bacterial cell; release of AIs, either actively or passively, into the surrounding environment; recognition of AIs by specific receptors; and leading to changes in gene regulation once they exceed a threshold concentration. The processes controlled by QS include virulence, competence, conjugation, antibiotic production, motility, sporulation, and biofilm formation.
